Streptomycin biosynthesis in Leptospira interrogans serovar Copenhageni
Subsystem of Leptospira interrogans serovar Copenhageni str. Fiocruz L1-130 (ModelSEED/ProjectNotebooks), a genome-scale metabolic model of Leptospira interrogans serovar Copenhageni. It holds 5 reactions and 6 genes.
The model file names no subsystems; reactions are grouped by the subsystem or pathway that their identifiers have in BiGG, VMH, KEGG or MetaCyc, so a group may be only a fragment of its pathway.

1. dTTP:alpha-D-glucose-1-phosphate thymidylyltransferase (rxn01675), EC 2.7.7.24
   TTP + Glucose-1-phosphate <-> PPi + dTDPglucose  (cytosol)
   Genes: peg_2057

2. dTDPglucose 4,6-hydro-lyase (rxn01997), EC 4.2.1.46
   dTDPglucose -> dTDP-4-oxo-6-deoxy-D-glucose + H2O  (cytosol)
   Genes: peg_45 or peg_2058

3. dTDP-4-dehydro-6-deoxy-D-glucose 3,5-epimerase (rxn02000), EC 5.1.3.13
   dTDP-4-oxo-6-deoxy-D-glucose <-> dTDP-4-oxo-L-rhamnose  (cytosol)
   Genes: peg_2060

4. dTDP-6-deoxy-L-mannose:NADP+ 4-oxidoreductase (rxn02003), EC 1.1.1.133
   NADP + dTDP-rhamnose <-> H+ + NADPH + dTDP-4-oxo-L-rhamnose  (cytosol)
   Genes: peg_2059

5. ATP:D-glucose 6-phosphotransferase (rxn00216), EC 2.7.1.1, 2.7.1.2
   ATP + D-Glucose <-> D-glucose-6-phosphate + ADP  (cytosol)
   Genes: peg_2246